Nucleotide metabolism - Halobacterium sp. GSL-19
KEGG pathway hags01232
Organism: Halobacterium sp. GSL-19 (Prokaryotes > Archaea > Methanobacteriota > Halobacterium)
The steps and any description are KEGG's general ones. This genome's genes are matched to them by orthology.
Class: Pathway map

Deoxyribonucleotide biosynthesis, ADP/GDP/CDP/UDP => dATP/dGTP/dCTP/dUTP (module M00053, complete in this genome):
Step 1: ADP => dADP. dADP + Thioredoxin disulfide + H2O <=> Thioredoxin + ADP (R02017, EC 1.17.4.1). Catalysed by ribonucleoside-diphosphate reductase alpha chain: JT689_07970, JT689_11085; ribonucleoside-diphosphate reductase beta chain: JT689_11080.
Step 2: dADP <=> dATP. ATP + dADP <=> ADP + dATP (R01137, EC 2.7.4.6). Catalysed by nucleoside-diphosphate kinase: ndk (JT689_06050).
Step 3: New starting compound: GDP => dGDP. dGDP + Thioredoxin disulfide + H2O <=> GDP + Thioredoxin (R02019, EC 1.17.4.1). Catalysed by ribonucleoside-diphosphate reductase alpha chain: JT689_07970, JT689_11085; ribonucleoside-diphosphate reductase beta chain: JT689_11080.
Step 4: dGDP <=> dGTP. ATP + dGDP <=> ADP + dGTP (R01857, EC 2.7.4.6). Catalysed by nucleoside-diphosphate kinase: ndk.
Step 5: New starting compound: CDP => dCDP. dCDP + Thioredoxin disulfide + H2O <=> Thioredoxin + CDP (R02024, EC 1.17.4.1). Catalysed by ribonucleoside-diphosphate reductase alpha chain: JT689_07970, JT689_11085; ribonucleoside-diphosphate reductase beta chain: JT689_11080.
Step 6: dCDP <=> dCTP. ATP + dCDP <=> ADP + dCTP (R02326, EC 2.7.4.6). Catalysed by nucleoside-diphosphate kinase: ndk.
Step 7: New starting compound: UDP <=> dUDP. dUDP + Thioredoxin disulfide + H2O <=> Thioredoxin + UDP (R02018, EC 1.17.4.1). Catalysed by ribonucleoside-diphosphate reductase alpha chain: JT689_07970, JT689_11085; ribonucleoside-diphosphate reductase beta chain: JT689_11080.
Step 8: dUDP <=> dUTP. ATP + dUDP <=> ADP + dUTP (R02331, EC 2.7.4.6). Catalysed by nucleoside-diphosphate kinase: ndk.

Pyrimidine deoxyribonucleotide biosynthesis, UDP => dTTP (module M00938, complete in this genome):
Step 1: UDP <=> dUDP. Reaction R02018 (JT689_07970, JT689_11085, JT689_11080), as in step 7 of module M00053.
Step 2: dUDP <=> dUTP. Reaction R02331 (ndk), as in step 8 of module M00053.
Step 3: dUTP => dUMP. dUTP + H2O <=> dUMP + Diphosphate (R02100, EC 3.6.1.23). Catalysed by dUTP diphosphatase: JT689_11835.
Step 4: dUMP => dTMP. 5,10-Methylenetetrahydrofolate + dUMP + NADPH + H+ <=> Tetrahydrofolate + dTMP + NADP+ (R06613, EC 2.1.1.148). Catalysed by thymidylate synthase (FAD): thyX (JT689_06730).
Step 5: dTMP => dTDP. ATP + dTMP <=> ADP + dTDP (R02094, EC 2.7.4.9). Catalysed by dTMP kinase: JT689_09100.
Step 6: dTDP <=> dTTP. ATP + dTDP <=> ADP + dTTP (R02093, EC 2.7.4.6). Catalysed by nucleoside-diphosphate kinase: ndk.

Pyrimidine ribonucleotide biosynthesis, UMP => UDP/UTP,CDP/CTP (module M00052, complete in this genome):
Step 1: UMP <=> UDP. ATP + UMP <=> ADP + UDP (R00158, EC 2.7.4.22). Catalysed by uridylate kinase: JT689_09455.
Step 2: UDP <=> UTP. ATP + UDP <=> ADP + UTP (R00156, EC 2.7.4.6). Catalysed by nucleoside-diphosphate kinase: ndk.
Step 3: UTP => CTP. ATP + UTP + Ammonia <=> ADP + Orthophosphate + CTP (R00571, EC 6.3.4.2). Catalysed by CTP synthase: JT689_08705. Alternatively: ATP + UTP + L-Glutamine + H2O <=> ADP + Orthophosphate + CTP + L-Glutamate (R00573, EC 6.3.4.2). Catalysed by CTP synthase: JT689_08705.
Step 4: CTP <=> CDP. ATP + CDP <=> ADP + CTP (R00570, EC 2.7.4.6). Catalysed by nucleoside-diphosphate kinase: ndk.

Adenine ribonucleotide biosynthesis, IMP => ADP,ATP (module M00049, complete in this genome):
Step 1: IMP => N6-(1,2-Dicarboxyethyl)-AMP. GTP + IMP + L-Aspartate <=> GDP + Orthophosphate + N6-(1,2-Dicarboxyethyl)-AMP (R01135, EC 6.3.4.4). Catalysed by adenylosuccinate synthase: JT689_05715.
Step 2: N6-(1,2-Dicarboxyethyl)-AMP => AMP. N6-(1,2-Dicarboxyethyl)-AMP <=> Fumarate + AMP (R01083, EC 4.3.2.2). Catalysed by adenylosuccinate lyase: purB (JT689_03030).
Step 3: AMP <=> ADP. ATP + AMP <=> 2 ADP (R00127, EC 2.7.4.3). Catalysed by adenylate kinase: JT689_08295; adenylate kinase: JT689_05470.
Step 4: ADP <=> ATP. ATP + NDP <=> ADP + Nucleoside triphosphate (R00331, EC 2.7.4.6). Catalysed by nucleoside-diphosphate kinase: ndk.

Guanine ribonucleotide biosynthesis, IMP => GDP,GTP (module M00050, partly present):
Step 1: IMP => Xanthosine 5'-phosphate. IMP + NAD+ + H2O <=> Xanthosine 5'-phosphate + NADH + H+ (R01130, EC 1.1.1.205). Catalysed by IMP dehydrogenase: guaB (JT689_05345).
Step 2: Xanthosine 5'-phosphate => GMP. ATP + Xanthosine 5'-phosphate + Ammonia <=> AMP + Diphosphate + GMP (R01230, EC 6.3.5.2). Catalysed by GMP synthase (glutamine-hydrolysing): JT689_02335, guaA (JT689_08700), JT689_11535. Alternatively: ATP + Xanthosine 5'-phosphate + L-Glutamine + H2O <=> AMP + Diphosphate + GMP + L-Glutamate (R01231, EC 6.3.5.2). Catalysed by GMP synthase (glutamine-hydrolysing): JT689_02335, guaA, JT689_11535.
Step 3: GMP <=> GDP. Reaction R00332. No gene is listed for this step.
Step 4: GDP <=> GTP. ATP + GDP <=> ADP + GTP (R00330, EC 2.7.4.6). Catalysed by nucleoside-diphosphate kinase: ndk.

Further reactions:
* IMP => Inosine. IMP + H2O <=> Inosine + Orthophosphate (R01126, EC 3.1.3.5). Catalysed by 5'/3'-nucleotidase: surE (JT689_06395).
* AMP => Adenosine. AMP + H2O <=> Adenosine + Orthophosphate (R00183, EC 3.1.3.5). Catalysed by 5'/3'-nucleotidase: surE.
* GMP => Guanosine. GMP + H2O <=> Guanosine + Orthophosphate (R01227, EC 3.1.3.5). Catalysed by 5'/3'-nucleotidase: surE.
* Guanosine <=> Guanine. Guanosine + Orthophosphate <=> Guanine + alpha-D-Ribose 1-phosphate (R02147, EC 2.4.2.15). Catalysed by guanosine phosphorylase: JT689_08795.
* Adenine <=> AMP. AMP + Diphosphate <=> Adenine + 5-Phospho-alpha-D-ribose 1-diphosphate (R00190, EC 2.4.2.7). Catalysed by adenine phosphoribosyltransferase: JT689_03610.
* dGMP => Deoxyguanosine. dGMP + H2O <=> Deoxyguanosine + Orthophosphate (R01968, EC 3.1.3.5). Catalysed by 5'/3'-nucleotidase: surE.
* Uracil => UMP. UMP + Diphosphate <=> Uracil + 5-Phospho-alpha-D-ribose 1-diphosphate (R00966, EC 2.4.2.9). Catalysed by uracil phosphoribosyltransferase: upp (JT689_10665).
* UMP => Uridine. UMP + H2O <=> Uridine + Orthophosphate (R00963, EC 3.1.3.5). Catalysed by 5'/3'-nucleotidase: surE.
* Uridine => UMP. ATP + Uridine <=> ADP + UMP (R00964, EC 2.7.1.48). Catalysed by uridine kinase: udk (JT689_06295).
* Uridine => UMP. GTP + Uridine <=> GDP + UMP (R00968, EC 2.7.1.48). Catalysed by uridine kinase: udk.
* Uridine <=> Uracil. Uridine + Orthophosphate <=> Uracil + alpha-D-Ribose 1-phosphate (R01876, EC 2.4.2.3). Catalysed by uridine phosphorylase: JT689_04940.
* CMP => Cytidine. CMP + H2O <=> Cytidine + Orthophosphate (R00511, EC 3.1.3.5). Catalysed by 5'/3'-nucleotidase: surE.
* Cytidine => CMP. ATP + Cytidine <=> ADP + CMP (R00513, EC 2.7.1.48). Catalysed by uridine kinase: udk.
* CMP <=> CDP. ATP + CMP <=> ADP + CDP (R00512, EC 2.7.4.25). Catalysed by CMP/dCMP kinase: JT689_08305.
* Cytidine => CMP. GTP + Cytidine <=> GDP + CMP (R00517, EC 2.7.1.48). Catalysed by uridine kinase: udk.
* Cytidine => Uridine. Cytidine + H2O <=> Uridine + Ammonia (R01878, EC 3.5.4.5). Catalysed by cytidine deaminase: cdd (JT689_04945).
* dUMP => dUDP. ATP + dUMP <=> ADP + dUDP (R02098, EC 2.7.4.9). Catalysed by dTMP kinase: JT689_09100.
* dUMP => Deoxyuridine. dUMP + H2O <=> Deoxyuridine + Orthophosphate (R02102, EC 3.1.3.5). Catalysed by 5'/3'-nucleotidase: surE.
* Deoxyuridine => dUMP. ATP + Deoxyuridine <=> ADP + dUMP (R02099, EC 2.7.1.21). Catalysed by thymidine kinase: JT689_07480.
* dCMP => Deoxycytidine. dCMP + H2O <=> Deoxycytidine + Orthophosphate (R01664, EC 3.1.3.5). Catalysed by 5'/3'-nucleotidase: surE.
* dCMP <=> dCDP. ATP + dCMP <=> ADP + dCDP (R01665, EC 2.7.4.25). Catalysed by CMP/dCMP kinase: JT689_08305.
* Deoxycytidine => Deoxyuridine. Deoxycytidine + H2O <=> Deoxyuridine + Ammonia (R02485, EC 3.5.4.5). Catalysed by cytidine deaminase: cdd.
* dCTP => dUTP. dCTP + H2O <=> dUTP + Ammonia (R02325, EC 3.5.4.13). Catalysed by dCTP deaminase: JT689_02400.
* dTMP => Thymidine. dTMP + H2O <=> Thymidine + Orthophosphate (R01569, EC 3.1.3.5). Catalysed by 5'/3'-nucleotidase: surE.
* Thymidine => dTMP. ATP + Thymidine <=> ADP + dTMP (R01567, EC 2.7.1.21). Catalysed by thymidine kinase: JT689_07480.
* Xanthosine 5'-phosphate => Xanthosine. Xanthosine 5'-phosphate + H2O <=> Xanthosine + Orthophosphate (R02719, EC 3.1.3.5). Catalysed by 5'/3'-nucleotidase: surE.
* XTP => Xanthosine 5'-phosphate. XTP + H2O <=> Xanthosine 5'-phosphate + Diphosphate (R02720, EC 3.6.1.66). Catalysed by XTP/dITP diphosphohydrolase: rdgB (JT689_09565).
* dIDP <=> dITP. ATP + dIDP <=> ADP + dITP (R03530, EC 2.7.4.6). Catalysed by nucleoside-diphosphate kinase: ndk.
* dITP => 2'-Deoxyinosine 5'-phosphate. dITP + H2O <=> 2'-Deoxyinosine 5'-phosphate + Diphosphate (R03531, EC 3.6.1.66). Catalysed by XTP/dITP diphosphohydrolase: rdgB.
* 2'-Deoxyinosine 5'-phosphate => Deoxyinosine. 2'-Deoxyinosine 5'-phosphate + H2O <=> Deoxyinosine + Orthophosphate (R12958, EC 3.1.3.5). Catalysed by 5'/3'-nucleotidase: surE.
* IDP <=> ITP. ATP + IDP <=> ADP + ITP (R00722, EC 2.7.4.6). Catalysed by nucleoside-diphosphate kinase: ndk.
* dAMP <=> dADP. ATP + dAMP <=> ADP + dADP (R01547, EC 2.7.4.3). Catalysed by adenylate kinase: JT689_08295; adenylate kinase: JT689_05470.
* dAMP => Deoxyadenosine. dAMP + H2O <=> Deoxyadenosine + Orthophosphate (R02088, EC 3.1.3.5). Catalysed by 5'/3'-nucleotidase: surE.

Modules complete in this genome:
* Adenine ribonucleotide biosynthesis, IMP => ADP,ATP (M00049)
* Pyrimidine ribonucleotide biosynthesis, UMP => UDP/UTP,CDP/CTP (M00052)
* Deoxyribonucleotide biosynthesis, ADP/GDP/CDP/UDP => dATP/dGTP/dCTP/dUTP (M00053)
* Pyrimidine deoxyribonucleotide biosynthesis, UDP => dTTP (M00938)
